One subsystem of BiGGr 562_58444, a genome-scale metabolic model of Escherichia coli (genome 562.58444): 38 reactions and 40 genes.
The model file names no subsystems; reactions are grouped by the subsystem or pathway that their identifiers have in BiGG, VMH, KEGG or MetaCyc, so a group may be only a fragment of its pathway.

1. Murein D,D-endopeptidase (murein5px4p) (periplasm)
   Two disacharide linked murein units, pentapeptide crosslinked tetrapeptide (A2pm->D-ala) (middle of chain) + H2O → Two linked disacharide pentapeptide and tetrapeptide murein units (uncrosslinked, middle of chain)  (periplasm)
   Genes: OFLCJFEN_00536 or OFLCJFEN_01498 or OFLCJFEN_01705 or OFLCJFEN_01648 or OFLCJFEN_03765 or OFLCJFEN_02406 or OFLCJFEN_02210

2. Murein D,D-endopeptidase (murein4px4px4p) (periplasm)
   Three disacharide linked murein units (tetrapeptide crosslinked tetrapeptide (A2pm->D-ala) & tetrapeptide corsslinked tetrapeptide (A2pm->D-ala)) (middle of chain) + H2O → Three disacharide linked murein units (tetrapeptide crosslinked tetrapeptide (A2pm->D-ala), one uncrosslinked tetrapaptide) (middle of chain)  (periplasm)
   Genes: OFLCJFEN_00536 or OFLCJFEN_01498 or OFLCJFEN_01705 or OFLCJFEN_03765 or OFLCJFEN_01648 or OFLCJFEN_02406 or OFLCJFEN_02210

3. Murein lytic transglycosylase (murein4px4p4p) (periplasm)
   Three disacharide linked murein units (tetrapeptide crosslinked tetrapeptide (A2pm->D-ala), one uncrosslinked tetrapaptide) (middle of chain) → N-Acetyl-D-glucosamine(anhydrous)N-Acetylmuramyl-tetrapeptide + Two disacharide linked murein units, tetrapeptide corsslinked tetrapeptide (A2pm->D-ala) (middle of chain)  (periplasm)
   Genes: OFLCJFEN_04158 or OFLCJFEN_01029 or OFLCJFEN_01139 or OFLCJFEN_02854 or OFLCJFEN_00857 or OFLCJFEN_01300 or OFLCJFEN_03926 or OFLCJFEN_02987

4. GlcNAc-anhMurNAc tetrapeptide transport in via proton symport (periplasm)
   N-Acetyl-D-glucosamine(anhydrous)N-Acetylmuramyl-tetrapeptide [periplasm] + hydron [periplasm] → N-Acetyl-D-glucosamine(anhydrous)N-Acetylmuramyl-tetrapeptide [cytosol] + hydron [cytosol]
   Genes: OFLCJFEN_03708

5. N-Acetyl-D-glucosamine(anhydrous)N-Acetylmuramyl-tetrapeptide amidase
   N-Acetyl-D-glucosamine(anhydrous)N-Acetylmuramyl-tetrapeptide + H2O → L-alanine-D-glutamate-meso-2,6-diaminoheptanedioate-D-alanine + N-Acetyl-D-glucosamine(anhydrous)N-Acetylmuramic acid  (cytosol)
   Genes: OFLCJFEN_04037

6. Tetrapeptide L,D-carboxypeptidase
   L-alanine-D-glutamate-meso-2,6-diaminoheptanedioate-D-alanine + H2O → L-alanine-D-glutamate-meso-2,6-diaminoheptanedioate + D-alanine  (cytosol)
   Genes: OFLCJFEN_02855

7. L-alanyl-gamma-D-glutamyl-meso-diaminopimelate hydrolase
   L-alanine-D-glutamate-meso-2,6-diaminoheptanedioate + H2O → meso-2,6-diaminopimelic acid dizwitterion + L-alanyl-D-glutamate(1-)  (cytosol)
   Genes: OFLCJFEN_02615

8. L-alanyl-gamma-glutamate epimerase, EC 5.1.1.20
   L-alanyl-D-glutamate(1-) ⇌ L-alanyl-L-glutamate(1-)  (cytosol)
   Genes: OFLCJFEN_02616
   Rhea 28394

9. L-alanyl-gamma-L-glutamate peptidase, EC 3.4.13.18
   L-alanyl-L-glutamate(1-) + H2O → L-alanine + L-glutamate(1-)  (cytosol)
   Genes: OFLCJFEN_03860
   Rhea 29335

10. UDP-N-acetylmuramate:L-alanyl-gamma-D-glutamyl-meso-diaminopimelate ligase
   L-alanine-D-glutamate-meso-2,6-diaminoheptanedioate + ATP(4-) + UDP-N-acetyl-alpha-D-muramate(3-) → ADP(3-) + hydron + phosphate + UDP-N-acetyl-alpha-D-muramoyl-L-alanyl-D-gamma-glutamyl-meso-2,6-diaminoheptanedioate(4-)  (cytosol)
   Genes: OFLCJFEN_04372

11. UDP-N-acetylmuramate:L-alanyl-gamma-D-glutamyl-meso-diaminopimelate-D-alanine ligase
   L-alanine-D-glutamate-meso-2,6-diaminoheptanedioate-D-alanine + ATP(4-) + UDP-N-acetyl-alpha-D-muramate(3-) → UDP-N-acetylmuramoyl-L-alanyl-D-gamma-glutamyl-meso-2,6-diaminopimelate-D-alanine + ADP(3-) + hydron + phosphate  (cytosol)
   Genes: OFLCJFEN_04372

12. UDP-N-acetylmuramoyl-L-alanyl-D-gamma-glutamyl-meso-2,6-diaminopimelate-D-alanine L,D-carboxypeptidase
   UDP-N-acetylmuramoyl-L-alanyl-D-gamma-glutamyl-meso-2,6-diaminopimelate-D-alanine + H2O → D-alanine + UDP-N-acetyl-alpha-D-muramoyl-L-alanyl-D-gamma-glutamyl-meso-2,6-diaminoheptanedioate(4-)  (cytosol)
   Genes: OFLCJFEN_02855

13. N-Acetyl-D-glucosamine(anhydrous)N-Acetylmuramyl beta -1,4-N-acetylglucosaminidase
   N-Acetyl-D-glucosamine(anhydrous)N-Acetylmuramic acid + H2O → N-acetyl-D-glucosamine + 1,6-anhydro-N-acetyl-beta-muramate  (cytosol)
   Genes: OFLCJFEN_02977

14. N-acetylglucosamine kinase, EC 2.7.1.59
   N-acetyl-D-glucosamine + ATP(4-) → N-acetyl-D-glucosamine 6-phosphate(2-) + ADP(3-) + hydron  (cytosol)
   Genes: OFLCJFEN_02965
   Rhea 17417

15. 1,6-anhydrous-N-Acetylmuramate kinase
   1,6-anhydro-N-acetyl-beta-muramate + ATP(4-) + H2O → N-acetyl-beta-muramate 6-phosphate + ADP(3-) + hydron  (cytosol)
   Genes: OFLCJFEN_02420

16. N-Acetyl-D-glucosamine(anhydrous)N-Acetylmuramyl-tetrapeptide L,D-carboxypeptidase
   N-Acetyl-D-glucosamine(anhydrous)N-Acetylmuramyl-tetrapeptide + H2O → N-Acetyl-D-glucosamine(anhydrous)N-Acetylmuramyl-tripeptide + D-alanine  (cytosol)
   Genes: OFLCJFEN_02855

17. N-Acetyl-D-glucosamine(anhydrous)N-Acetylmuramyl-tripeptide amidase
   N-Acetyl-D-glucosamine(anhydrous)N-Acetylmuramyl-tripeptide + H2O → L-alanine-D-glutamate-meso-2,6-diaminoheptanedioate + N-Acetyl-D-glucosamine(anhydrous)N-Acetylmuramic acid  (cytosol)
   Genes: OFLCJFEN_04037

18. N-Acetyl-D-glucosamine(anhydrous)N-Acetylmuramyl-tripeptide beta -1,4-N-acetylglucosaminidase
   N-Acetyl-D-glucosamine(anhydrous)N-Acetylmuramyl-tripeptide + H2O → 1,6-anhydrous-N-Acetylmuramyl-tripeptide + N-acetyl-D-glucosamine  (cytosol)
   Genes: OFLCJFEN_02977

19. Anhydrous-N-Acetylmuramyl-tripeptide amidase
   1,6-anhydrous-N-Acetylmuramyl-tripeptide + H2O → L-alanine-D-glutamate-meso-2,6-diaminoheptanedioate + 1,6-anhydro-N-acetyl-beta-muramate  (cytosol)
   Genes: OFLCJFEN_04037

20. N-Acetyl-D-glucosamine(anhydrous)N-Acetylmuramyl-tetrapeptide beta -1,4-N-acetylglucosaminidase
   N-Acetyl-D-glucosamine(anhydrous)N-Acetylmuramyl-tetrapeptide + H2O → 1,6-anhydrous-N-Acetylmuramyl-tetrapeptide + N-acetyl-D-glucosamine  (cytosol)
   Genes: OFLCJFEN_02977

21. Anhydrous-N-Acetylmuramyl-tetrapeptide L,D-carboxypeptidase
   1,6-anhydrous-N-Acetylmuramyl-tetrapeptide + H2O → 1,6-anhydrous-N-Acetylmuramyl-tripeptide + D-alanine  (cytosol)
   Genes: OFLCJFEN_02855

22. Anhydrous-N-Acetylmuramyl-tetrapeptide amidase
   1,6-anhydrous-N-Acetylmuramyl-tetrapeptide + H2O → L-alanine-D-glutamate-meso-2,6-diaminoheptanedioate-D-alanine + 1,6-anhydro-N-acetyl-beta-muramate  (cytosol)
   Genes: OFLCJFEN_04037

23. N-Acetyl-D-glucosamine(anhydrous)N-Acetylmuramyl-tetrapeptide amidase (periplasm)
   N-Acetyl-D-glucosamine(anhydrous)N-Acetylmuramyl-tetrapeptide + H2O → L-alanine-D-glutamate-meso-2,6-diaminoheptanedioate-D-alanine + N-Acetyl-D-glucosamine(anhydrous)N-Acetylmuramic acid  (periplasm)
   Genes: OFLCJFEN_00991 or OFLCJFEN_04441 or OFLCJFEN_01402 or OFLCJFEN_03297

24. Tetrapeptide (LalaDgluMdapDala) transport via ABC system (periplasm)
   L-alanine-D-glutamate-meso-2,6-diaminoheptanedioate-D-alanine [periplasm] + ATP(4-) [cytosol] + H2O [cytosol] → L-alanine-D-glutamate-meso-2,6-diaminoheptanedioate-D-alanine [cytosol] + ADP(3-) [cytosol] + hydron [cytosol] + phosphate [cytosol]
   Genes: (OFLCJFEN_02761 and OFLCJFEN_02757 and OFLCJFEN_02760 and OFLCJFEN_02759 and OFLCJFEN_02758) or (OFLCJFEN_01646 and OFLCJFEN_01643 and OFLCJFEN_01645 and OFLCJFEN_01644)

25. Tetrapeptide L,D-carboxypeptidase (periplasm)
   L-alanine-D-glutamate-meso-2,6-diaminoheptanedioate-D-alanine + H2O → L-alanine-D-glutamate-meso-2,6-diaminoheptanedioate + D-alanine  (periplasm)
   Genes: OFLCJFEN_01648

26. Tripeptide (LalaDgluMdap) transport via ABC system (periplasm)
   L-alanine-D-glutamate-meso-2,6-diaminoheptanedioate [periplasm] + ATP(4-) [cytosol] + H2O [cytosol] → L-alanine-D-glutamate-meso-2,6-diaminoheptanedioate [cytosol] + ADP(3-) [cytosol] + hydron [cytosol] + phosphate [cytosol]
   Genes: (OFLCJFEN_02759 and OFLCJFEN_02757 and OFLCJFEN_02760 and OFLCJFEN_02611 and OFLCJFEN_02758) or (OFLCJFEN_01646 and OFLCJFEN_01643 and OFLCJFEN_01645 and OFLCJFEN_01644) or (OFLCJFEN_02759 and OFLCJFEN_02757 and OFLCJFEN_02758 and OFLCJFEN_02760 and OFLCJFEN_02761)

27. GlcNAc-anhMurNAc transport in via proton symport (periplasm)
   N-Acetyl-D-glucosamine(anhydrous)N-Acetylmuramic acid [periplasm] + hydron [periplasm] → N-Acetyl-D-glucosamine(anhydrous)N-Acetylmuramic acid [cytosol] + hydron [cytosol]
   Genes: OFLCJFEN_03708

28. N-Acetyl-D-glucosamine(anhydrous)N-Acetylmuramyl-tetrapeptide L,D-carboxypeptidase (periplasmic)
   N-Acetyl-D-glucosamine(anhydrous)N-Acetylmuramyl-tetrapeptide + H2O → N-Acetyl-D-glucosamine(anhydrous)N-Acetylmuramyl-tripeptide + D-alanine  (periplasm)
   Genes: OFLCJFEN_01648

29. GlcNAc-anhMurNAc tripeptide transport in via proton symport (periplasm)
   N-Acetyl-D-glucosamine(anhydrous)N-Acetylmuramyl-tripeptide [periplasm] + hydron [periplasm] → N-Acetyl-D-glucosamine(anhydrous)N-Acetylmuramyl-tripeptide [cytosol] + hydron [cytosol]
   Genes: OFLCJFEN_03708

30. N-Acetyl-D-glucosamine(anhydrous)N-Acetylmuramyl-tripeptide amidase (periplasm)
   N-Acetyl-D-glucosamine(anhydrous)N-Acetylmuramyl-tripeptide + H2O → L-alanine-D-glutamate-meso-2,6-diaminoheptanedioate + N-Acetyl-D-glucosamine(anhydrous)N-Acetylmuramic acid  (periplasm)
   Genes: OFLCJFEN_04441 or OFLCJFEN_01402 or OFLCJFEN_00991 or OFLCJFEN_03297

31. Murein D,D-endopeptidase (murein4px4p) (periplasm)
   Two disacharide linked murein units, tetrapeptide corsslinked tetrapeptide (A2pm->D-ala) (middle of chain) + H2O → Two linked disacharide tetrapeptide murein units (uncrosslinked, middle of chain)  (periplasm)
   Genes: OFLCJFEN_00536 or OFLCJFEN_01498 or OFLCJFEN_01705 or OFLCJFEN_02406 or OFLCJFEN_02210 or OFLCJFEN_01648 or OFLCJFEN_03765

32. Murein lytic transglycosylase (murein4p4p) (periplasm)
   Two linked disacharide tetrapeptide murein units (uncrosslinked, middle of chain) → 2 N-Acetyl-D-glucosamine(anhydrous)N-Acetylmuramyl-tetrapeptide  (periplasm)
   Genes: OFLCJFEN_00857 or OFLCJFEN_04158 or OFLCJFEN_01029 or OFLCJFEN_01139 or OFLCJFEN_02854 or OFLCJFEN_01300 or OFLCJFEN_03926 or OFLCJFEN_02987

33. Murein D,D-endopeptidase (murein3px4p) (periplasm)
   Two disacharide linked murein units, tripeptide crosslinked tetrapeptide (A2pm->D-ala) (middle of chain) + H2O → Two linked disacharide tetrapeptide and tripeptide murein units (uncrosslinked, middle of chain)  (periplasm)
   Genes: OFLCJFEN_00536 or OFLCJFEN_01498 or OFLCJFEN_01705 or OFLCJFEN_02406 or OFLCJFEN_02210 or OFLCJFEN_01648 or OFLCJFEN_03765

34. Murein lytic transglycosylase (murein4p3p) (periplasm)
   Two linked disacharide tetrapeptide and tripeptide murein units (uncrosslinked, middle of chain) → N-Acetyl-D-glucosamine(anhydrous)N-Acetylmuramyl-tripeptide + N-Acetyl-D-glucosamine(anhydrous)N-Acetylmuramyl-tetrapeptide  (periplasm)
   Genes: OFLCJFEN_00857 or OFLCJFEN_04158 or OFLCJFEN_01029 or OFLCJFEN_01139 or OFLCJFEN_02854 or OFLCJFEN_01300 or OFLCJFEN_03926 or OFLCJFEN_02987

35. Murein L,D-endopeptidase (murein3px3p) (periplasm)
   Two disacharide linked murein units, tripeptide crosslinked tripeptide (A2pm->A2pm) (middle of chain) + H2O → Two linked disacharide tripeptide murein units (uncrosslinked, middle of chain)  (periplasm)
   Genes: OFLCJFEN_01498

36. Murein lytic transglycosylase (murein3p3p) (periplasm)
   Two linked disacharide tripeptide murein units (uncrosslinked, middle of chain) → 2 N-Acetyl-D-glucosamine(anhydrous)N-Acetylmuramyl-tripeptide  (periplasm)
   Genes: OFLCJFEN_04158 or OFLCJFEN_01029 or OFLCJFEN_01139 or OFLCJFEN_02854 or OFLCJFEN_00857 or OFLCJFEN_01300 or OFLCJFEN_03926 or OFLCJFEN_02987

37. Murein L,D-endopeptidase (murein5px3p) (periplasm)
   Two disacharide linked murein units, pentapeptide corsslinked tripeptide (A2pm->A2pm) (middle of chain) + H2O → Two linked disacharide pentapeptide and tripeptide murein units (uncrosslinked, middle of chain)  (periplasm)
   Genes: OFLCJFEN_01498

38. D-alanine-D-alanine dipeptidase, EC 3.4.13.22
   D-alanyl-D-alanine zwitterion + H2O → 2 D-alanine  (cytosol)
   Genes: GAP
   Rhea 20661

Subsystem: Murein Recycling